A KEGG organism pathway
Organism: Methanosarcina thermophila CHTI-55 (Prokaryotes > Archaea > Methanobacteriota > Methanosarcina)
Genes are placed on KEGG's reference pathway by orthology. The organism may not use every step.

[Reactions]
L-Formylkynurenine => L-Kynurenine. L-Formylkynurenine + H2O <=> Formate + L-Kynurenine (R01959, EC 3.5.1.9). Catalysed by arylformamidase: MSTHC_0901.
3-Hydroxyanthranilate => Cinnavalininate. 2 3-Hydroxyanthranilate + 4 Oxygen <=> Cinnavalininate + 2 Superoxide + 2 Hydrogen peroxide + 2 H+ (R02670, EC 1.11.1.21, 1.11.1.6). Catalysed by catalase: MSTHC_2457, MSTHC_0442, MSTHC_1989; catalase-peroxidase: MSTHC_1494.
Indolepyruvate => Indole-3-acetaldehyde. Indolepyruvate <=> Indole-3-acetaldehyde + CO2 (R01974, EC 4.1.1.74). Catalysed by indolepyruvate decarboxylase: MSTHC_1175.
Formylanthranilate => Anthranilate. Formylanthranilate + H2O <=> Formate + Anthranilate (R00988, EC 3.5.1.9). Catalysed by arylformamidase: MSTHC_0901.
Acetoacetyl-CoA => Acetyl-CoA. 2 Acetyl-CoA <=> CoA + Acetoacetyl-CoA (R00238, EC 2.3.1.9). Catalysed by acetyl-CoA C-acetyltransferase: MSTHC_1799.
5-Hydroxy-N-formylkynurenine => 5-Hydroxykynurenine. 5-Hydroxy-N-formylkynurenine + H2O <=> 5-Hydroxykynurenine + Formate (R04911, EC 3.5.1.9). Catalysed by arylformamidase: MSTHC_0901.

This pathway is Tryptophan metabolism - Methanosarcina thermophila CHTI-55.
KEGG pathway mthe00380
Class: Metabolism > Amino acid metabolism
